One subsystem of PC (cumbof/muODE), a genome-scale metabolic model of an organism or community that the file does not name: 3 reactions and 1 gene.

- UDP-glucose <=> UDP-galactose in the cytosol. UDPglucose 4-epimerase (EC 5.1.3.2), encoded by CP102288_1_1055.
- UDP-N-acetylglucosamine <=> UDP-N-acetyl-D-galactosamine in the cytosol. UDP-N-acetyl-D-glucosamine 4-epimerase (EC 5.1.3.7), encoded by CP102288_1_1055.
- dTDPglucose <=> dTDP-galactose in the cytosol. dTDPglucose 4-epimerase (EC 5.1.3.2), encoded by CP102288_1_1055.

Subsystem: mycolyl-arabinogalactan-peptidoglycan complex biosynthesis